Organism: Saccharomyces cerevisiae S288C
Source: YMDB

Reactions of these enzymes among the pathway's metabolites:
1. PA(14:0/15:1(11Z)) + Hydrogen Ion + Cytidine triphosphate => Pyrophosphate + CDP-DG(14:0/15:1(11Z)); enzyme: Phosphatidate cytidylyltransferase (CDS1), Phosphatidate cytidylyltransferase, mitochondrial (TAM41)
2. CDP-DG(14:0/15:1(11Z)) + Glycerol 3-phosphate => PGP(16:0/16:0) + Hydrogen Ion + Cytidine monophosphate; enzyme: CDP-diacylglycerol--glycerol-3-phosphate 3-phosphatidyltransferase (PGS1)
3. PGP(16:0/16:0) + water => phosphate + PG(16:0/16:0); enzyme: Phosphatidylglycerophosphatase GEP4, mitochondrial (GEP4)
4. PG(16:0/16:0) + CDP-DG(15:1(11Z)/20:1(11Z)) => Cytidine monophosphate + Hydrogen Ion + CL(14:0/15:1(11Z)/15:1(11Z)/20:1(11Z)); enzyme: Cardiolipin synthase (CRD1)
5. CL(14:0/15:1(11Z)/15:1(11Z)/20:1(11Z)) => 1-MLCL(0:0/16:0/16:0/16:0); enzyme: Cld1p (N1P9W4)
6. 2-MLCL(16:0/16:0/16:0/0:0) => CL(14:0/15:1(11Z)/15:1(11Z)/20:1(11Z)); enzyme: Taz1p (N1NWI7)

Proteins:
Probable 1-acyl-sn-glycerol-3-phosphate acyltransferase (SLC1, YDL052C, P33333); Glycerol-3-phosphate O-acyltransferase 1 (GPT1, YBL011W, P32784); Glycerol-3-phosphate O-acyltransferase 2 (GPT2, YKR067W, P36148); Lysophospholipid acyltransferase (ALE1, YOR175C, Q08548); CDP-diacylglycerol--glycerol-3-phosphate 3-phosphatidyltransferase (PGS1, YCL004W, P25578); Phosphatidate cytidylyltransferase (CDS1, YBR029C, P38221); Cardiolipin synthase (CRD1, YDL142C, Q07560); Lipase 5 (TGL5, YOR081C, Q12043); Lipase 4 (TGL4, YKR089C, P36165); Phosphatidylglycerophosphatase GEP4, mitochondrial (GEP4, YHR100C, P38812); Taz1p (N1NWI7); Cld1p (N1P9W4); Mitochondrial distribution and morphology protein 35 (MDM35, YKL053C-A, O60200); Mitochondrial distribution and morphology protein 10 (MDM10, YAL010C, P18409); Maintenance of mitochondrial morphology protein 1 (MMM1, YLL006W, P41800); Mitochondrial distribution and morphology protein 34 (MDM34, YGL219C, P53083); Phosphatidate cytidylyltransferase, mitochondrial (TAM41, YGR046W, P53230); Protein UPS1, mitochondrial (UPS1, YLR193C, Q05776); Lysophosphatidic acid:oleoyl-CoA acyltransferase 1 (LOA1, YPR139C, Q06508); Mitochondrial distribution and morphology protein 12 (MDM12, YOL009C, Q92328)

Metabolites:
Coenzyme A; Glycerol 3-phosphate; Pyrophosphate; LPA(16:0/0:0); Cytidine triphosphate; Palmityl-CoA; Dihydroxyacetone phosphate; Cytidine monophosphate; NADPH; NADP; hexadec-2-enoyl-CoA; palmitoyl-CoA; hydron; water; phosphate; PA(16:0/16:1(9Z)); CL(14:0/15:1(11Z)/15:1(11Z)/20:1(11Z)); 1-MLCL(0:0/16:0/16:0/16:0); 2-MLCL(16:0/16:0/16:0/0:0); CDP-DG(14:0/15:1(11Z)); CDP-DG(15:1(11Z)/20:1(11Z)); PA(14:0/15:1(11Z)); PGP(16:0/16:0); PG(16:0/16:0); Glycerone phosphate

Pathway: Cardiolipin Biosynthesis CL(14:0/15:1(11Z)/15:1(11Z)/20:1(11Z)) (PW008788)